Cardiolipin Biosynthesis CL(a-13:0/i-19:0/i-13:0/i-17:0) (SMP0047650, PW048556)

Organism: Homo sapiens
Category: Disease

Description:
Cardiolipin (CL) is an important component of the inner mitochondrial membrane where it constitutes about 20% of the total lipid composition. It is essential for the optimal function of numerous enzymes that are involved in mitochondrial energy metabolism. (Wikipedia) Cardiolipin biosynthesis occurs mainly in the mitochondria, but there also exists an alternative synthesis route for CDP-diacylglycerol that takes place in the endoplasmic reticulum. This second route may supplement this pathway. All membrane-localized enzymes are coloured dark green in the image. First, dihydroxyacetone phosphate (or glycerone phosphate) from glycolysis is used by the cytosolic enzyme glycerol-3-phosphate dehydrogenase [NAD(+)] to synthesize sn-glycerol 3-phosphate. Second, the mitochondrial outer membrane enzyme glycerol-3-phosphate acyltransferase esterifies an acyl-group to the sn-1 position of sn-glycerol 3-phosphate to form 1-acyl-sn-glycerol 3-phosphate (lysophosphatidic acid or LPA). Third, the enzyme 1-acyl-sn-glycerol-3-phosphate acyltransferase converts LPA into phosphatidic acid (PA or 1,2-diacyl-sn-glycerol 3-phosphate) by esterifying an acyl-group to the sn-2 position of the glycerol backbone. PA is then transferred to the inner mitochondrial membrane to continue cardiolipin synthesis. Fourth, magnesium-dependent phosphatidate cytidylyltransferase catalyzes the conversion of PA into CDP-diacylglycerol. Fifth, CDP-diacylglycerol--glycerol-3-phosphate 3-phosphatidyltransferase synthesizes phosphatidylglycerophosphate (PGP). Sixth, phosphatidylglycerophosphatase and protein-tyrosine phosphatase dephosphorylates PGP to form phosphatidylglycerol (PG). Last, cardiolipin synthase catalyzes the synthesis of cardiolipin by transferring a phosphatidyl group from a second CDP-diacylglycerol to PG. It requires a divalent metal cation cofactor. Newly synthesized cardiolipins undergo remodeling, a process carried out by the enzyme tafazzin. A mutated tafazzin gene disrupts this post-synthetic remodeling and causes Barth syndrome (BTHS), an X-linked human disease (PMID: 16973164). BTHS patients seem to lack acyl specificity and consequently, many potential cardiolipin species can exist (PMID: 16226238).

Reactions and transport:
1. NADH + Dihydroxyacetone phosphate + Hydrogen Ion => NAD + Glycerol 3-phosphate; enzyme: Glycerol-3-phosphate dehydrogenase [NAD(+)], cytoplasmic (GPD1)
2. Anteisotridecanoyl-CoA + Glycerol 3-phosphate => Coenzyme A + LPA(a-13:0/0:0); enzyme: Glycerol-3-phosphate acyltransferase 1, mitochondrial (GPAM)
3. LPA(a-13:0/0:0) + Isononadecanoyl-CoA => Coenzyme A + PA(a-13:0/i-19:0); enzyme: 1-acyl-sn-glycerol-3-phosphate acyltransferase epsilon (AGPAT5)
4. Cytidine triphosphate + PA(a-13:0/i-19:0) => CDP-DG(a-13:0/i-19:0) + Pyrophosphate; enzyme: Phosphatidate cytidylyltransferase 2 (CDS2); EC 2.7.7.41
5. CDP-DG(a-13:0/i-19:0) + Glycerol 3-phosphate => Cytidine monophosphate + PGP(a-13:0/i-19:0); enzyme: CDP-diacylglycerol--glycerol-3-phosphate 3-phosphatidyltransferase, mitochondrial (PGS1); EC 2.7.8.5
6. Water + PGP(a-13:0/i-19:0) => PG(a-13:0/i-19:0) + Phosphate; enzyme: Phosphatidylglycerophosphatase and protein-tyrosine phosphatase 1 (PTPMT1)
7. PG(a-13:0/i-19:0) + CDP-DG(i-13:0/i-17:0) => Cytidine monophosphate + CL(a-13:0/i-19:0/i-13:0/i-17:0); enzyme: Cardiolipin synthase (CRLS1)

Linked pathways:
Glycolysis via Dihydroxyacetone phosphate

Proteins:
Phosphatidate cytidylyltransferase 2 (CDS2, O95674); Cardiolipin synthase (CRLS1, Q9UJA2); CDP-diacylglycerol--glycerol-3-phosphate 3-phosphatidyltransferase, mitochondrial (PGS1, Q32NB8); Glycerol-3-phosphate acyltransferase 1, mitochondrial (GPAM, Q9HCL2); Glycerol-3-phosphate dehydrogenase [NAD(+)], cytoplasmic (GPD1, P21695); Phosphatidylglycerophosphatase and protein-tyrosine phosphatase 1 (PTPMT1, Q8WUK0); 1-acyl-sn-glycerol-3-phosphate acyltransferase epsilon (AGPAT5, Q9NUQ2)

Metabolites:
Anteisotridecanoyl-CoA; CDP-DG(a-13:0/i-19:0); CDP-DG(i-13:0/i-17:0); CL(a-13:0/i-19:0/i-13:0/i-17:0); Coenzyme A; Cytidine monophosphate; Cytidine triphosphate; Dihydroxyacetone phosphate; Glycerol 3-phosphate; Hydrogen Ion; Isononadecanoyl-CoA; LPA(a-13:0/0:0); NAD; NADH; PA(a-13:0/i-19:0); PG(a-13:0/i-19:0); PGP(a-13:0/i-19:0); Phosphate; Pyrophosphate; Water

References:
PMID 16678169, PMID 21173190, PMID 22409430, PMID 18238778, PMID 16460752, PMID 24549054, PMID 7772607, PMID 14702039, PMID 17974005